Cardiolipin Biosynthesis CL(i-15:0/i-16:0/a-17:0/i-18:0) (PW545636)

Organism: Mus musculus
Category: Metabolic
Propagated by homology from PW465810

Summary:
Cardiolipin (CL) is an important component of the inner mitochondrial membrane where it constitutes about 20% of the total lipid composition. It is essential for the optimal function of numerous enzymes that are involved in mitochondrial energy metabolism (Wikipedia). Cardiolipin biosynthesis occurs mainly in the mitochondria, but there also exists an alternative synthesis route for CDP-diacylglycerol that takes place in the endoplasmic reticulum. This second route may supplement this pathway. All membrane-localized enzymes are coloured dark green in the image. First, dihydroxyacetone phosphate (or glycerone phosphate) from glycolysis is used by the cytosolic enzyme glycerol-3-phosphate dehydrogenase [NAD(+)] to synthesize sn-glycerol 3-phosphate. Second, the mitochondrial outer membrane enzyme glycerol-3-phosphate acyltransferase esterifies an acyl-group to the sn-1 position of sn-glycerol 3-phosphate to form 1-acyl-sn-glycerol 3-phosphate (lysophosphatidic acid or LPA). Third, the enzyme 1-acyl-sn-glycerol-3-phosphate acyltransferase converts LPA into phosphatidic acid (PA or 1,2-diacyl-sn-glycerol 3-phosphate) by esterifying an acyl-group to the sn-2 position of the glycerol backbone. PA is then transferred to the inner mitochondrial membrane to continue cardiolipin synthesis. Fourth, magnesium-dependent phosphatidate cytidylyltransferase catalyzes the conversion of PA into CDP-diacylglycerol. Fifth, CDP-diacylglycerol--glycerol-3-phosphate 3-phosphatidyltransferase synthesizes phosphatidylglycerophosphate (PGP). Sixth, phosphatidylglycerophosphatase and protein-tyrosine phosphatase dephosphorylates PGP to form phosphatidylglycerol (PG). Last, cardiolipin synthase catalyzes the synthesis of cardiolipin by transferring a phosphatidyl group from a second CDP-diacylglycerol to PG. It requires a divalent metal cation cofactor.

Proteins:
Glycerol-3-phosphate dehydrogenase [NAD(+)], cytoplasmic (Gpd1, P13707); Glycerol-3-phosphate dehydrogenase [NAD(+)], cytoplasmic (Gpd1, Q5DTS5); 1-Acyl-sn-glycerol-3-phosphate acyltransferase epsilon (Agpat5, Q9D1E8); 1-acyl-sn-glycerol-3-phosphate acyltransferase epsilon (Agpat5, Q8CGN6); Phosphatidate cytidylyltransferase 2 (Cds2, Q99L43); Phosphatidate cytidylyltransferase 2 (Cds2, Q6NSU1); CDP-diacylglycerol--glycerol-3-phosphate 3-phosphatidyltransferase, mitochondrial (Pgs1, Q8BHF7); CDP-diacylglycerol--glycerol-3-phosphate 3-phosphatidyltransferase, mitochondrial (Pgs1, Q8R4R7); Phosphatidylglycerophosphatase and protein-tyrosine phosphatase 1 (Ptpmt1, Q66GT5); Phosphatidylglycerophosphatase and protein-tyrosine phosphatase 1 (Ptpmt1, Q9D622); Glycerol-3-phosphate acyltransferase; Cardiolipin synthase

Genes in the diagram:
Gpam, Crls1

Metabolites:
CDP-DG(a-17:0/i-18:0); CDP-DG(i-15:0/i-16:0); Coenzyme A; Cytidine monophosphate; Cytidine triphosphate; Dihydroxyacetone phosphate; Glycerol 3-phosphate; Hydrogen Ion; Isohexadecanoyl-CoA; Isopentadecanoyl-CoA; LysoPA(i-15:0/0:0); NAD; NADH; PG(16:0/16:0); Phosphate; Pyrophosphate; Water

Reactions among these elements:
1. Dihydroxyacetone phosphate + NADH => Glycerol 3-phosphate + NAD; catalysed by Glycerol-3-phosphate dehydrogenase [NAD(+)], cytoplasmic (Gpd1)
2. Isopentadecanoyl-CoA + Glycerol 3-phosphate => Coenzyme A + LysoPA(i-15:0/0:0); catalysed by Glycerol-3-phosphate acyltransferase